C_beijerinckii_791 (DriesClose/Validation-PaRMMoSaHN): L-cysteine biosynthesis IX (Trichomonas vaginalis)
Organism: an organism or community that the file does not name
3 reactions and 4 genes.

- O-Acetyl-L-serine + H2S => Acetate + L-Cysteine in the cytosol. O3-acetyl-L-serine:hydrogen-sulfide 2-amino-2-carboxyethyltransferase (EC 2.5.1.47), encoded by HFBJIN_03150 or HFBJIN_03415 or HFBJIN_22395.
- 2-Oxoglutarate + phosphoserine <=> L-Glutamate + 3-Phosphonooxypyruvate in the cytosol. 3-Phosphoserine:2-oxoglutarate aminotransferase (EC 2.6.1.52), encoded by HFBJIN_00425.
- 2-Oxoglutarate + 4-(Phosphonooxy)-threonine <=> L-Glutamate + 2-Oxo-3-hydroxy-4-phosphobutanoate in the cytosol. O-Phospho-4-hydroxy-L-threonine:2-oxoglutarate aminotransferase (EC 2.6.1.52), encoded by HFBJIN_00425.

Genes: HFBJIN_03150, HFBJIN_03415, HFBJIN_22395, HFBJIN_00425